metaCycRxns (SysBioChalmers/RAVEN): cholesterol biosynthesis I
Organism: an organism or community that the file does not name
18 reactions.

- 5alpha-Cholesta-7,24-dien-3beta-ol + NADPH + H+ → Lathosterol + NADP. lanosterol D24-reductase (EC 1.3.1.72), no gene assigned.
- Lathosterol + 2 FERROCYTOCHROME-B5 + O2 + 2 H+ → Provitamin D3 + 2 Cytochromes-B-Oxidized + 2 H2O. 5alpha-cholest-7-en-3beta-ol, NADH:oxygen 5-oxidoreductase (EC 1.14.19.20), no gene assigned.
- Provitamin D3 + NADPH + H+ → Cholesterol + NADP. Cholesterol:NADP+ delta7-oxidoreductase (EC 1.3.1.21), no gene assigned.
- 5alpha-Cholesta-7,24-dien-3beta-ol ⇌ Zymosterol. delta8,24-Cholestadien-3beta-ol delta7-delta8-isomerase (EC 5.3.3.5), no gene assigned.
- Lanosterol + O2 + Red-NADPH-Hemoprotein-Reductases → 30-hydroxylanosterol + Flavin + H2O. lanosterol 14-hydroxylase, no gene assigned.
- 30-hydroxylanosterol + O2 + Red-NADPH-Hemoprotein-Reductases → 14-oxo-lanosterol + Flavin + 2 H2O. 14-hydroxylanosterol 14-dehydrogenase, no gene assigned.
- 14-oxo-lanosterol + O2 + Red-NADPH-Hemoprotein-Reductases → 4,4-Dimethyl-5alpha-cholesta-8,14,24-trien-3beta-ol + Formate + Flavin + H+ + H2O. 14-oxolanosterol deformylase, no gene assigned.
- 4,4-Dimethyl-5alpha-cholesta-8,14,24-trien-3beta-ol + NADPH + H+ → 14-Demethyllanosterol + NADP. 14-demethyllanosterol Delta14 reductase (EC 1.3.1.70), no gene assigned.
- 14-Demethyllanosterol + 2 FERROCYTOCHROME-B5 + O2 + 2 H+ → (3beta,4alpha,5alpha)-4-(hydroxymethyl)-4-methylcholesta-8,24-dien-3-ol + 2 Cytochromes-B-Oxidized + H2O. 4,4-dimethylzymosterol 4-hydroxylase, no gene assigned.
- (3beta,4alpha,5alpha)-4-(hydroxymethyl)-4-methylcholesta-8,24-dien-3-ol + 2 FERROCYTOCHROME-B5 + O2 + 2 H+ → (3beta,4alpha,5alpha)-3-hydroxy-4-methylcholesta-8,24-diene-4-carbaldehyde + 2 Cytochromes-B-Oxidized + 2 H2O. 4alpha-hydroxymethyl-4beta-methyl-5alpha-cholesta-8,24-dien-3beta-ol dehydrogenase, no gene assigned.
- (3beta,4alpha,5alpha)-3-hydroxy-4-methylcholesta-8,24-diene-4-carbaldehyde + 2 FERROCYTOCHROME-B5 + O2 + H+ → 4alpha-Methylzymosterol-4-carboxylate + 2 Cytochromes-B-Oxidized + H2O. 4alpha-formyl-4beta-methyl-5alpha-cholesta-8,24-dien-3beta-ol 4-hydroxylase, no gene assigned.
- 4alpha-Methylzymosterol-4-carboxylate + NAD(P)+ → CO2 + 3-Keto-4-methylzymosterol + NADH-P-OR-NOP. rxn07325 (EC 1.1.1.170), no gene assigned. PMID 12119386.
- 3-Keto-4-methylzymosterol + NADPH + H+ → 4-methylzymosterol + NADP. 4alpha-methylzymosterol:NADP+ 3-oxidoreductase (EC 1.1.1.270), no gene assigned. PMID 12119386.
- 4-methylzymosterol + 2 FERROCYTOCHROME-B5 + O2 + 2 H+ → (1R,3aR,5aS,6R,7S,9aS,11aR)-6-(hydroxymethyl)-9a,11a-dimethyl-1-[(2R)-6-methylhept-5-en-2-yl]-2,3,3a,4,5,5a,6,7,8,9,9a,10,11,11a-tetradecahydro-1H-cyclopenta[a]phenanthren-7-ol + 2 Cytochromes-B-Oxidized + H2O. 4alpha-methyl-zymosterol 4-hydroxylase, no gene assigned.
- (1R,3aR,5aS,6R,7S,9aS,11aR)-6-(hydroxymethyl)-9a,11a-dimethyl-1-[(2R)-6-methylhept-5-en-2-yl]-2,3,3a,4,5,5a,6,7,8,9,9a,10,11,11a-tetradecahydro-1H-cyclopenta[a]phenanthren-7-ol + 2 FERROCYTOCHROME-B5 + O2 + 2 H+ → (1R,3aR,5aS,6S,7S,9aS,11aR)-7-hydroxy-9a,11a-dimethyl-1-[(2R)-6-methylhept-5-en-2-yl]-2,3,3a,4,5,5a,6,7,8,9,9a,10,11,11a-tetradecahydro-1H-cyclopenta[a]phenanthrene-6-carbaldehyde + 2 Cytochromes-B-Oxidized + 2 H2O. 4alpha-hydroxymethyl-5alpha-cholesta-8,24-dien-3beta-ol dehydrogenase, no gene assigned.
- (1R,3aR,5aS,6S,7S,9aS,11aR)-7-hydroxy-9a,11a-dimethyl-1-[(2R)-6-methylhept-5-en-2-yl]-2,3,3a,4,5,5a,6,7,8,9,9a,10,11,11a-tetradecahydro-1H-cyclopenta[a]phenanthrene-6-carbaldehyde + 2 FERROCYTOCHROME-B5 + O2 + H+ → 4alpha-carboxy-5alpha-cholesta-8,24-dien-3beta-ol + 2 Cytochromes-B-Oxidized + H2O. 4alpha-formyl-5alpha-cholesta-8,24-dien-3beta-ol 4-hydroxylase, no gene assigned.
- 4alpha-carboxy-5alpha-cholesta-8,24-dien-3beta-ol + NAD(P)+ → CO2 + 5alpha-cholesta-8,24-dien-3-one + NADH-P-OR-NOP. RXN66-318 (EC 1.1.1.170), no gene assigned.
- 5alpha-cholesta-8,24-dien-3-one + NADPH + H+ → NADP + Zymosterol. zymosterol 3-dehydrogenase (EC 1.1.1.270), no gene assigned.